# Metabolic pathways - Idiomarina loihiensis L2TR (part 3 of 7)
KEGG pathway ilo01100
Organism: Idiomarina loihiensis L2TR (Prokaryotes > Bacteria > other Gammaproteobacteria > Idiomarina)
The steps and any description are KEGG's general ones. This genome's genes are matched to them by orthology.

UDP-MurNAc biosynthesis, Fru-6P => UDP-MurNAc (module M00995, complete in this genome):
5. UDP-N-acetyl-alpha-D-glucosamine <=> UDP-N-acetyl-3-(1-carboxyvinyl)-D-glucosamine. Phosphoenolpyruvate + UDP-N-acetyl-alpha-D-glucosamine <=> UDP-N-acetyl-3-(1-carboxyvinyl)-D-glucosamine + Orthophosphate (R00660, EC 2.5.1.7). Catalysed by UDP-N-acetylglucosamine 1-carboxyvinyltransferase: murA (IL0409).
6. UDP-N-acetyl-3-(1-carboxyvinyl)-D-glucosamine <=> UDP-N-acetylmuramate. UDP-N-acetylmuramate + NAD+ <=> UDP-N-acetyl-3-(1-carboxyvinyl)-D-glucosamine + NADH + H+ (R03191, EC 1.3.1.98). Catalysed by UDP-N-acetylmuramate dehydrogenase: murB (IL2004). Alternatively: UDP-N-acetylmuramate + NADP+ <=> UDP-N-acetyl-3-(1-carboxyvinyl)-D-glucosamine + NADPH + H+ (R03192, EC 1.3.1.98). Catalysed by UDP-N-acetylmuramate dehydrogenase: murB.

Tryptophan biosynthesis, chorismate => tryptophan (module M00023, complete in this genome):
1. Chorismate <=> Anthranilate. Chorismate + Ammonia <=> Anthranilate + Pyruvate + H2O (R00985, EC 4.1.3.27). Catalysed by anthranilate synthase component I: trpE (IL1751); anthranilate synthase component II: IL1752. Alternatively: Chorismate + L-Glutamine <=> Anthranilate + Pyruvate + L-Glutamate (R00986, EC 4.1.3.27). Catalysed by anthranilate synthase component I: trpE; anthranilate synthase component II: IL1752.
2. Anthranilate <=> N-(5-Phospho-D-ribosyl)anthranilate. N-(5-Phospho-D-ribosyl)anthranilate + Diphosphate <=> Anthranilate + 5-Phospho-alpha-D-ribose 1-diphosphate (R01073, EC 2.4.2.18). Catalysed by anthranilate phosphoribosyltransferase: trpD (IL1753).
3. N-(5-Phospho-D-ribosyl)anthranilate <=> 1-(2-Carboxyphenylamino)-1-deoxy-D-ribulose 5-phosphate (R03509, EC 5.3.1.24). Catalysed by indole-3-glycerol phosphate synthase / phosphoribosylanthranilate isomerase: trpC (IL1754).
4. 1-(2-Carboxyphenylamino)-1-deoxy-D-ribulose 5-phosphate <=> Indoleglycerol phosphate. 1-(2-Carboxyphenylamino)-1-deoxy-D-ribulose 5-phosphate <=> Indoleglycerol phosphate + CO2 + H2O (R03508, EC 4.1.1.48). Catalysed by indole-3-glycerol phosphate synthase / phosphoribosylanthranilate isomerase: trpC.
5. Indoleglycerol phosphate <=> L-Tryptophan. L-Serine + Indoleglycerol phosphate <=> L-Tryptophan + D-Glyceraldehyde 3-phosphate + H2O (R02722, EC 4.2.1.20). Catalysed by tryptophan synthase alpha chain: trpA (IL1756); tryptophan synthase beta chain: trpB (IL1755).

Glyoxylate cycle (module M00012, complete in this genome):
1. Acetyl-CoA + Oxaloacetate <=> Citrate. Reaction R00351 (gltA, prpC), as in step 1 of module M00009.
2. Citrate <=> cis-Aconitate. Reaction R01325 (acnA, acnB), as in step 2 of module M00009.
3. cis-Aconitate <=> Isocitrate. Reaction R01900 (acnA, acnB), as in step 2 of module M00009.
4. Isocitrate <=> Glyoxylate. Isocitrate <=> Succinate + Glyoxylate (R00479, EC 4.1.3.1). Catalysed by isocitrate/methylisocitrate lyase: aceA.
5. Acetyl-CoA + Glyoxylate <=> (S)-Malate. (S)-Malate + CoA <=> Acetyl-CoA + H2O + Glyoxylate (R00472, EC 2.3.3.9). Catalysed by malate synthase: aceB (IL0609).
6. (S)-Malate <=> Oxaloacetate. Reaction R00342 (mdh), as in step 10 of module M00009.

Pyrimidine deoxyribonucleotide biosynthesis, UDP => dTTP (module M00938, complete in this genome):
1. UDP <=> dUDP. Reaction R02018 (nrdA, nrdB), as in step 7 of module M00053.
2. dUDP <=> dUTP. Reaction R02331 (ndk), as in step 8 of module M00053.
3. dUTP <=> dUMP. dUTP + H2O <=> dUMP + Diphosphate (R02100, EC 3.6.1.23). Catalysed by dUTP diphosphatase: dut (IL0238).
4. dUMP <=> dTMP. dUMP + 5,10-Methylenetetrahydrofolate <=> Dihydrofolate + dTMP (R02101, EC 2.1.1.45). Catalysed by thymidylate synthase: thyA (IL0507).
5. dTMP <=> dTDP. ATP + dTMP <=> ADP + dTDP (R02094, EC 2.7.4.9). Catalysed by dTMP kinase: tmk (IL1336).
6. dTDP <=> dTTP. ATP + dTDP <=> ADP + dTTP (R02093, EC 2.7.4.6). Catalysed by nucleoside-diphosphate kinase: ndk.

Ornithine biosynthesis, glutamate => ornithine (module M00028, complete in this genome):
1. L-Glutamate <=> N-Acetyl-L-glutamate. Acetyl-CoA + L-Glutamate <=> CoA + N-Acetyl-L-glutamate (R00259, EC 2.3.1.1). Catalysed by argininosuccinate lyase / amino-acid N-acetyltransferase: argH (IL0616).
2. N-Acetyl-L-glutamate <=> N-Acetyl-L-glutamate 5-phosphate. ATP + N-Acetyl-L-glutamate <=> ADP + N-Acetyl-L-glutamate 5-phosphate (R02649, EC 2.7.2.8). Catalysed by acetylglutamate kinase: argB (IL0613).
3. N-Acetyl-L-glutamate 5-phosphate <=> N-Acetyl-L-glutamate 5-semialdehyde. N-Acetyl-L-glutamate 5-semialdehyde + Orthophosphate + NADP+ <=> N-Acetyl-L-glutamate 5-phosphate + NADPH + H+ (R03443, EC 1.2.1.38). Catalysed by N-acetyl-gamma-glutamyl-phosphate reductase: argC (IL0612).
4. N-Acetyl-L-glutamate 5-semialdehyde <=> N-Acetylornithine. N-Acetylornithine + 2-Oxoglutarate <=> N-Acetyl-L-glutamate 5-semialdehyde + L-Glutamate (R02283, EC 2.6.1.11). Catalysed by acetylornithine/N-succinyldiaminopimelate aminotransferase: argD.
5. N-Acetylornithine <=> L-Ornithine. N-Acetylornithine + H2O <=> Acetate + L-Ornithine (R00669, EC 3.5.1.16). Catalysed by acetylornithine deacetylase: argE (IL0611).

Guanine ribonucleotide biosynthesis, IMP => GDP,GTP (module M00050, complete in this genome):
1. IMP <=> Xanthosine 5'-phosphate. IMP + NAD+ + H2O <=> Xanthosine 5'-phosphate + NADH + H+ (R01130, EC 1.1.1.205). Catalysed by IMP dehydrogenase: guaB (IL0578).
2. Xanthosine 5'-phosphate <=> GMP. ATP + Xanthosine 5'-phosphate + Ammonia <=> AMP + Diphosphate + GMP (R01230, EC 6.3.5.2). Catalysed by GMP synthase (glutamine-hydrolysing): guaA (IL0579). Alternatively: ATP + Xanthosine 5'-phosphate + L-Glutamine + H2O <=> AMP + Diphosphate + GMP + L-Glutamate (R01231, EC 6.3.5.2). Catalysed by GMP synthase (glutamine-hydrolysing): guaA.
3. GMP <=> GDP. ATP + GMP <=> ADP + GDP (R00332, EC 2.7.4.8). Catalysed by guanylate kinase: gmk (IL2382).
4. GDP <=> GTP. ATP + GDP <=> ADP + GTP (R00330, EC 2.7.4.6). Catalysed by nucleoside-diphosphate kinase: ndk.

Pyrimidine ribonucleotide biosynthesis, UMP => UDP/UTP,CDP/CTP (module M00052, complete in this genome):
1. UMP <=> UDP. ATP + UMP <=> ADP + UDP (R00158, EC 2.7.4.22). Catalysed by uridylate kinase: pyrH (IL0843).
2. UDP <=> UTP. ATP + UDP <=> ADP + UTP (R00156, EC 2.7.4.6). Catalysed by nucleoside-diphosphate kinase: ndk.
3. UTP <=> CTP. ATP + UTP + Ammonia <=> ADP + Orthophosphate + CTP (R00571, EC 6.3.4.2). Catalysed by CTP synthase: pyrG (IL0773). Alternatively: ATP + UTP + L-Glutamine + H2O <=> ADP + Orthophosphate + CTP + L-Glutamate (R00573, EC 6.3.4.2). Catalysed by CTP synthase: pyrG.
4. CTP <=> CDP. ATP + CDP <=> ADP + CTP (R00570, EC 2.7.4.6). Catalysed by nucleoside-diphosphate kinase: ndk.

NAD biosynthesis, aspartate => quinolinate => NAD (module M00115, complete in this genome):
1. L-Aspartate <=> Iminoaspartate. L-Aspartate + Oxygen <=> Iminoaspartate + Hydrogen peroxide (R00481, EC 1.4.3.16). Catalysed by L-aspartate oxidase: nadB (IL0817).
2. Iminoaspartate <=> Quinolinate. Quinolinate + 2 H2O + Orthophosphate <=> Iminoaspartate + Glycerone phosphate (R04292, EC 2.5.1.72). Catalysed by quinolinate synthase: nadA (IL1077).
3. Quinolinate <=> Nicotinate D-ribonucleotide. Nicotinate D-ribonucleotide + Diphosphate + CO2 <=> Quinolinate + 5-Phospho-alpha-D-ribose 1-diphosphate (R03348, EC 2.4.2.19). Catalysed by nicotinate-nucleotide pyrophosphorylase (carboxylating): nadC (IL0454).
4. Nicotinate D-ribonucleotide <=> Deamino-NAD+. ATP + Nicotinate D-ribonucleotide <=> Diphosphate + Deamino-NAD+ (R03005, EC 2.7.7.18). Catalysed by nicotinate-nucleotide adenylyltransferase: IL0950.
5. Deamino-NAD+ <=> NAD+. ATP + Deamino-NAD+ + L-Glutamine + H2O <=> AMP + Diphosphate + NAD+ + L-Glutamate (R00257, EC 6.3.5.1). Catalysed by NAD+ synthase (glutamine-hydrolysing): IL1186.

Coenzyme A biosynthesis, pantothenate => CoA (module M00120, complete in this genome):
1. Pantothenate <=> D-4'-Phosphopantothenate. ATP + Pantothenate <=> ADP + D-4'-Phosphopantothenate (R03018, EC 2.7.1.33). Catalysed by type III pantothenate kinase: bvg (IL2002).
2. D-4'-Phosphopantothenate <=> (R)-4'-Phosphopantothenoyl-L-cysteine. CTP + D-4'-Phosphopantothenate + L-Cysteine <=> CMP + Diphosphate + (R)-4'-Phosphopantothenoyl-L-cysteine (R04231, EC 6.3.2.5). Catalysed by phosphopantothenoylcysteine decarboxylase / phosphopantothenate---cysteine ligase: dfp (IL0239).
3. (R)-4'-Phosphopantothenoyl-L-cysteine <=> Pantetheine 4'-phosphate. (R)-4'-Phosphopantothenoyl-L-cysteine <=> Pantetheine 4'-phosphate + CO2 (R03269, EC 4.1.1.36). Catalysed by phosphopantothenoylcysteine decarboxylase / phosphopantothenate---cysteine ligase: dfp.
4. Pantetheine 4'-phosphate <=> Dephospho-CoA. ATP + Pantetheine 4'-phosphate <=> Diphosphate + Dephospho-CoA (R03035, EC 2.7.7.3). Catalysed by pantetheine-phosphate adenylyltransferase: coaD (IL0271).
5. Dephospho-CoA <=> CoA. ATP + Dephospho-CoA <=> ADP + CoA (R00130, EC 2.7.1.24). Catalysed by dephospho-CoA kinase: coaE (IL0449).

Biotin biosynthesis, pimeloyl-ACP/CoA => biotin (module M00123, complete in this genome):
1. Pimeloyl-[acyl-carrier protein] <=> 8-Amino-7-oxononanoate. Pimeloyl-[acyl-carrier protein] + L-Alanine <=> 8-Amino-7-oxononanoate + Acyl-carrier protein + CO2 (R10124, EC 2.3.1.47). Catalysed by 8-amino-7-oxononanoate synthase: bioF (IL1323).
2. New starting compound: Pimeloyl-CoA <=> 8-Amino-7-oxononanoate. Pimeloyl-CoA + L-Alanine <=> 8-Amino-7-oxononanoate + CoA + CO2 (R03210, EC 2.3.1.47). Catalysed by 8-amino-7-oxononanoate synthase: bioF.
3. 8-Amino-7-oxononanoate <=> 7,8-Diaminononanoate. S-Adenosyl-L-methionine + 8-Amino-7-oxononanoate <=> S-Adenosyl-4-methylthio-2-oxobutanoate + 7,8-Diaminononanoate (R03231, EC 2.6.1.62). Catalysed by adenosylmethionine---8-amino-7-oxononanoate aminotransferase: bioA (IL1325).
4. 7,8-Diaminononanoate <=> Dethiobiotin. ATP + 7,8-Diaminononanoate + CO2 <=> ADP + Orthophosphate + Dethiobiotin (R03182, EC 6.3.3.3). Catalysed by dethiobiotin synthetase: bioD (IL1321).
5. Dethiobiotin <=> Biotin. Dethiobiotin + Sulfur donor + 2 S-Adenosyl-L-methionine + 2 e- + 2 H+ <=> Biotin + 2 L-Methionine + 2 5'-Deoxyadenosine (R01078, EC 2.8.1.6). Catalysed by biotin synthase: bioB (IL1324).

Methionine degradation (module M00035, complete in this genome):
1. L-Methionine <=> S-Adenosyl-L-methionine. Orthophosphate + Diphosphate + S-Adenosyl-L-methionine <=> ATP + L-Methionine + H2O (R00177, EC 2.5.1.6). Catalysed by S-adenosylmethionine synthetase: metK (IL2215).
2. S-Adenosyl-L-methionine <=> S-Adenosyl-L-homocysteine. S-Adenosyl-L-methionine + DNA cytosine <=> S-Adenosyl-L-homocysteine + 5-Methylcytosine in DNA (R04858, EC 2.1.1.37). Catalysed by DNA (cytosine-5)-methyltransferase 1: dcm (IL2528).
3. S-Adenosyl-L-homocysteine <=> L-Homocysteine. S-Adenosyl-L-homocysteine + H2O <=> Adenosine + L-Homocysteine (R00192, EC 3.13.2.1). Catalysed by adenosylhomocysteinase: IL0485.
4. L-Serine + L-Homocysteine <=> L-Cystathionine. L-Serine + L-Homocysteine <=> L-Cystathionine + H2O (R01290, EC 4.2.1.22). Catalysed by cystathionine beta-synthase: cysM (IL0218).

Adenine ribonucleotide biosynthesis, IMP => ADP,ATP (module M00049, complete in this genome):
1. IMP <=> N6-(1,2-Dicarboxyethyl)-AMP. GTP + IMP + L-Aspartate <=> GDP + Orthophosphate + N6-(1,2-Dicarboxyethyl)-AMP (R01135, EC 6.3.4.4). Catalysed by adenylosuccinate synthase: purA (IL0337).
2. N6-(1,2-Dicarboxyethyl)-AMP <=> AMP. N6-(1,2-Dicarboxyethyl)-AMP <=> Fumarate + AMP (R01083, EC 4.3.2.2). Catalysed by adenylosuccinate lyase: purB.
3. AMP <=> ADP. ATP + AMP <=> 2 ADP (R00127, EC 2.7.4.3). Catalysed by adenylate kinase: adk (IL1845).
4. ADP <=> ATP. ATP + NDP <=> ADP + Nucleoside triphosphate (R00331, EC 2.7.4.6). Catalysed by nucleoside-diphosphate kinase: ndk.

CMP-KDO biosynthesis, ribulose-5P => CMP-KDO (module M00063, complete in this genome):
1. D-Ribulose 5-phosphate <=> D-Arabinose 5-phosphate. D-Arabinose 5-phosphate <=> D-Ribulose 5-phosphate (R01530, EC 5.3.1.13). Catalysed by arabinose-5-phosphate isomerase: IL0401.
2. D-Arabinose 5-phosphate <=> 3-Deoxy-D-manno-octulosonate 8-phosphate. 3-Deoxy-D-manno-octulosonate 8-phosphate + Orthophosphate <=> Phosphoenolpyruvate + D-Arabinose 5-phosphate + H2O (R03254, EC 2.5.1.55). Catalysed by 2-dehydro-3-deoxyphosphooctonate aldolase (KDO 8-P synthase): kdsA (IL0920).
3. 3-Deoxy-D-manno-octulosonate 8-phosphate <=> 3-Deoxy-D-manno-octulosonate. 3-Deoxy-D-manno-octulosonate 8-phosphate + H2O <=> 3-Deoxy-D-manno-octulosonate + Orthophosphate (R03350, EC 3.1.3.45). Catalysed by 3-deoxy-D-manno-octulosonate 8-phosphate phosphatase (KDO 8-P phosphatase): IL0400.
4. 3-Deoxy-D-manno-octulosonate <=> CMP-3-deoxy-D-manno-octulosonate. CTP + 3-Deoxy-D-manno-octulosonate <=> Diphosphate + CMP-3-deoxy-D-manno-octulosonate (R03351, EC 2.7.7.38). Catalysed by 3-deoxy-manno-octulosonate cytidylyltransferase (CMP-KDO synthetase): kdsB (IL1510).

Histidine degradation, histidine => N-formiminoglutamate => glutamate (module M00045, complete in this genome):
1. L-Histidine <=> Urocanate. L-Histidine <=> Urocanate + Ammonia (R01168, EC 4.3.1.3). Catalysed by histidine ammonia-lyase: hutH_1 (IL0134), hutH_2 (IL2450).
2. Urocanate <=> 4-Imidazolone-5-propanoate. 4-Imidazolone-5-propanoate <=> Urocanate + H2O (R02914, EC 4.2.1.49). Catalysed by urocanate hydratase: hutU (IL2451).
3. 4-Imidazolone-5-propanoate <=> N-Formimino-L-glutamate. 4-Imidazolone-5-propanoate + H2O <=> N-Formimino-L-glutamate (R02288, EC 3.5.2.7). Catalysed by imidazolonepropionase: IL2453.
4. N-Formimino-L-glutamate <=> N-Formyl-L-glutamate. Reaction R02286. No gene is listed for this step.
5. N-Formyl-L-glutamate <=> L-Glutamate. Reaction R00525. No gene is listed for this step.
  Alternative to steps 4-5: N-Formimino-L-glutamate <=> L-Glutamate. N-Formimino-L-glutamate + H2O <=> L-Glutamate + Formamide (R02285, EC 3.5.3.8). Catalysed by formiminoglutamase: IL2454.

Glycine cleavage system (module M00621, complete in this genome):
1. Glycine + Lipoylprotein <=> [Protein]-S8-aminomethyldihydrolipoyllysine + CO2 (R03425, EC 1.4.4.2). Catalysed by glycine cleavage system P protein (glycine dehydrogenase): gcvP_1_2 (IL2092).
2. [Protein]-S8-aminomethyldihydrolipoyllysine + Tetrahydrofolate <=> Dihydrolipoylprotein + 5,10-Methylenetetrahydrofolate + Ammonia (R04125, EC 2.1.2.10). Catalysed by glycine cleavage system T protein (aminomethyltransferase): gcvT (IL2094).
3. Dihydrolipoylprotein <=> Lipoylprotein. Dihydrolipoylprotein + NAD+ <=> Lipoylprotein + NADH + H+ (R03815, EC 1.8.1.4). Catalysed by dihydrolipoyl dehydrogenase: lpd.
4. From the substrate of step 2: Glycine + Tetrahydrofolate <=> Ammonia + 5,10-Methylenetetrahydrofolate. Glycine + Tetrahydrofolate + NAD+ <=> 5,10-Methylenetetrahydrofolate + Ammonia + CO2 + NADH + H+ (R01221, EC 1.4.1.27). Catalysed by glycine cleavage system P protein (glycine dehydrogenase): gcvP_1_2; dihydrolipoyl dehydrogenase: lpd; glycine cleavage system T protein (aminomethyltransferase): gcvT; glycine cleavage system H protein: gcvH (IL2093).

Fatty acid biosynthesis, initiation (module M00082, complete in this genome):
1. Acetyl-CoA <=> Malonyl-CoA. ATP + Acetyl-CoA + HCO3- <=> ADP + Orthophosphate + Malonyl-CoA (R00742, EC 6.4.1.2). Catalysed by acetyl-CoA carboxylase, biotin carboxylase subunit: accC (IL2286); acetyl-CoA carboxylase carboxyl transferase subunit alpha: accA (IL1688); acetyl-CoA carboxylase carboxyl transferase subunit beta: accD (IL1016); acetyl-CoA carboxylase biotin carboxyl carrier protein: accB (IL2285).
2. Malonyl-CoA <=> Malonyl-[acyl-carrier protein]. Malonyl-CoA + Acyl-carrier protein <=> CoA + Malonyl-[acyl-carrier protein] (R01626, EC 2.3.1.39). Catalysed by [acyl-carrier-protein] S-malonyltransferase: IL0176, fabD (IL1341).
3. From the substrate of step 1: Acetyl-CoA <=> Acetyl-[acyl-carrier protein]. Reaction R01624. No gene is listed for this step.
4. Acetyl-[acyl-carrier protein] + Malonyl-[acyl-carrier protein] <=> Acetoacetyl-[acp]. Reaction R04355 (IL0140, fabB, IL0143), as in step 1 of module M00083.
  Alternative to steps 3-4: Acetyl-CoA + Malonyl-[acyl-carrier protein] <=> Acetoacetyl-[acp]. Acetyl-CoA + Malonyl-[acyl-carrier protein] <=> Acetoacetyl-[acp] + CoA + CO2 (R10707, EC 2.3.1.180). Catalysed by 3-oxoacyl-[acyl-carrier-protein] synthase III: fabH (IL1342), IL1864.

Lipoic acid biosynthesis, plants and bacteria, octanoyl-ACP => dihydrolipoyl-E2/H (module M00881, complete in this genome):
1. Octanoyl-[acp] <=> [Lipoyl-carrier protein E2]-N6-octanoyl-L-lysine. Octanoyl-[acp] + Lipoyl-carrier protein E2 <=> [Lipoyl-carrier protein E2]-N6-octanoyl-L-lysine + Acyl-carrier protein (R12427, EC 2.3.1.181). Catalysed by lipoyl(octanoyl) transferase: lipB (IL0959).
2. [Lipoyl-carrier protein E2]-N6-octanoyl-L-lysine <=> Enzyme N6-(dihydrolipoyl)lysine. [Lipoyl-carrier protein E2]-N6-octanoyl-L-lysine + [Fe-S] cluster scaffold protein carrying a [4Fe-4S]2+ cluster + 2 S-Adenosyl-L-methionine + 2 Reduced [2Fe-2S] ferredoxin + 8 H+ <=> Enzyme N6-(dihydrolipoyl)lysine + [Fe-S] cluster scaffold protein + 2 Hydrogen sulfide + 4 Fe2+ + 2 L-Methionine + 2 5'-Deoxyadenosine + 2 Oxidized [2Fe-2S] ferredoxin (R12423, EC 2.8.1.8). Catalysed by lipoyl synthase: lipA (IL0960).
3. From the substrate of step 1: Octanoyl-[acp] <=> [Glycine cleavage system H]-N6-octanoyl-L-lysine. Octanoyl-[acp] + Glycine cleavage system H <=> [Glycine cleavage system H]-N6-octanoyl-L-lysine + Acyl-carrier protein (R12428, EC 2.3.1.181). Catalysed by lipoyl(octanoyl) transferase: lipB.
4. [Glycine cleavage system H]-N6-octanoyl-L-lysine <=> Dihydrolipoylprotein. [Glycine cleavage system H]-N6-octanoyl-L-lysine + [Fe-S] cluster scaffold protein carrying a [4Fe-4S]2+ cluster + 2 S-Adenosyl-L-methionine + 2 Reduced [2Fe-2S] ferredoxin + 8 H+ <=> Dihydrolipoylprotein + [Fe-S] cluster scaffold protein + 2 Hydrogen sulfide + 4 Fe2+ + 2 L-Methionine + 2 5'-Deoxyadenosine + 2 Oxidized [2Fe-2S] ferredoxin (R12424, EC 2.8.1.8). Catalysed by lipoyl synthase: lipA.

UDP-MurNAc biosynthesis, anhMurNAc => UDP-MurNAc (module M00996, complete in this genome):
1. 1,6-Anhydro-N-acetyl-beta-muramate <=> N-Acetylmuramic acid 6-phosphate. ATP + 1,6-Anhydro-N-acetyl-beta-muramate + H2O <=> ADP + N-Acetylmuramic acid 6-phosphate (R12755, EC 2.7.1.170). Catalysed by anhydro-N-acetylmuramic acid kinase: IL2238.
2. N-Acetylmuramic acid 6-phosphate <=> N-Acetylmuramate. N-Acetylmuramic acid 6-phosphate + H2O <=> N-Acetylmuramate + Orthophosphate (R11785, EC 3.1.3.105). Catalysed by N-acetyl-D-muramate 6-phosphate phosphatase: gph (IL1362).
3. N-Acetylmuramate <=> N-Acetylmuramic acid alpha-1-phosphate. N-Acetylmuramate + ATP <=> N-Acetylmuramic acid alpha-1-phosphate + ADP (R11024, EC 2.7.1.221). Catalysed by N-acetylmuramate 1-kinase: IL2228.
4. N-Acetylmuramic acid alpha-1-phosphate <=> UDP-N-acetylmuramate. N-Acetylmuramic acid alpha-1-phosphate + UTP <=> UDP-N-acetylmuramate + Diphosphate (R11025, EC 2.7.7.99). Catalysed by N-acetyl-alpha-D-muramate 1-phosphate uridylyltransferase: IL2227.

Serine biosynthesis, glycerate-3P => serine (module M00020, complete in this genome):
1. 3-Phospho-D-glycerate <=> 3-Phosphonooxypyruvate. 3-Phospho-D-glycerate + NAD+ <=> 3-Phosphonooxypyruvate + NADH + H+ (R01513, EC 1.1.1.95). Catalysed by D-3-phosphoglycerate dehydrogenase / 2-oxoglutarate reductase: serA (IL2104).
2. 3-Phosphonooxypyruvate <=> O-Phospho-L-serine. O-Phospho-L-serine + 2-Oxoglutarate <=> 3-Phosphonooxypyruvate + L-Glutamate (R04173, EC 2.6.1.52). Catalysed by phosphoserine aminotransferase: serC.
3. O-Phospho-L-serine <=> L-Serine. O-Phospho-L-serine + H2O <=> L-Serine + Orthophosphate (R00582, EC 3.1.3.3). Catalysed by phosphoserine phosphatase: serB_2 (IL1876).

Proline biosynthesis, glutamate => proline (module M00015, complete in this genome):
1. L-Glutamate <=> L-Glutamyl 5-phosphate. ATP + L-Glutamate <=> ADP + L-Glutamyl 5-phosphate (R00239, EC 2.7.2.11). Catalysed by glutamate 5-kinase: proB (IL1985).
2. L-Glutamyl 5-phosphate <=> L-Glutamate 5-semialdehyde. L-Glutamate 5-semialdehyde + Orthophosphate + NADP+ <=> L-Glutamyl 5-phosphate + NADPH + H+ (R03313, EC 1.2.1.41). Catalysed by glutamate-5-semialdehyde dehydrogenase: proA (IL1986).
3. L-Glutamate 5-semialdehyde <=> (S)-1-Pyrroline-5-carboxylate. L-Glutamate 5-semialdehyde <=> (S)-1-Pyrroline-5-carboxylate + H2O (R03314). Non-enzymatic.
4. (S)-1-Pyrroline-5-carboxylate <=> L-Proline. L-Proline + NADP+ <=> (S)-1-Pyrroline-5-carboxylate + NADPH + H+ (R01251, EC 1.5.1.2). Catalysed by pyrroline-5-carboxylate reductase: proC (IL1975).

Phosphatidylethanolamine (PE) biosynthesis, PA => PS => PE (module M00093, complete in this genome):
1. Phosphatidate <=> CDP-diacylglycerol. CTP + Phosphatidate <=> Diphosphate + CDP-diacylglycerol (R01799, EC 2.7.7.41). Catalysed by phosphatidate cytidylyltransferase: cdsA (IL0840).
2. CDP-diacylglycerol <=> Phosphatidylserine. CDP-diacylglycerol + L-Serine <=> CMP + Phosphatidylserine (R01800, EC 2.7.8.8). Catalysed by CDP-diacylglycerol---serine O-phosphatidyltransferase: IL1180.
3. Phosphatidylserine <=> Phosphatidylethanolamine. Phosphatidylserine <=> Phosphatidylethanolamine + CO2 (R02055, EC 4.1.1.65). Catalysed by phosphatidylserine decarboxylase: psd (IL2302).

Arginine biosynthesis, ornithine => arginine (module M00844, complete in this genome):
1. Carbamoyl phosphate + L-Ornithine <=> L-Citrulline. Carbamoyl phosphate + L-Ornithine <=> Orthophosphate + L-Citrulline (R01398, EC 2.1.3.3). Catalysed by ornithine carbamoyltransferase: argF (IL0614).
2. L-Citrulline + L-Aspartate <=> N-(L-Arginino)succinate. ATP + L-Citrulline + L-Aspartate <=> AMP + Diphosphate + N-(L-Arginino)succinate (R01954, EC 6.3.4.5). Catalysed by argininosuccinate synthase: argG (IL0615).
3. N-(L-Arginino)succinate <=> L-Arginine + Fumarate. N-(L-Arginino)succinate <=> Fumarate + L-Arginine (R01086, EC 4.3.2.1). Catalysed by argininosuccinate lyase / amino-acid N-acetyltransferase: argH.

Cysteine biosynthesis, serine => cysteine (module M00021, complete in this genome):
1. L-Serine <=> O-Acetyl-L-serine. L-Serine + Acetyl-CoA <=> O-Acetyl-L-serine + CoA (R00586, EC 2.3.1.30). Catalysed by serine O-acetyltransferase: cysE (IL0031).
2. O-Acetyl-L-serine + Hydrogen sulfide <=> L-Cysteine. O-Acetyl-L-serine + Hydrogen sulfide <=> L-Cysteine + Acetate (R00897, EC 2.5.1.47). Catalysed by cysteine synthase: cysK (IL2163).

Glutathione biosynthesis, glutamate => glutathione (module M00118, complete in this genome):
1. L-Glutamate <=> gamma-L-Glutamyl-L-cysteine. ATP + L-Glutamate + L-Cysteine <=> ADP + Orthophosphate + gamma-L-Glutamyl-L-cysteine (R00894, EC 6.3.2.2). Catalysed by glutamate---cysteine ligase: gshA (IL1731).
2. gamma-L-Glutamyl-L-cysteine <=> Glutathione. ATP + gamma-L-Glutamyl-L-cysteine + Glycine <=> ADP + Orthophosphate + Glutathione (R00497, EC 6.3.2.3). Catalysed by glutathione synthase: gshB (IL2217).

Proline degradation, proline => glutamate (module M00970, complete in this genome):
1. L-Proline <=> (S)-1-Pyrroline-5-carboxylate. L-Proline + Quinone <=> (S)-1-Pyrroline-5-carboxylate + Hydroquinone (R01253, EC 1.5.5.2). Catalysed by RHH-type transcriptional regulator, proline utilization regulon repressor / proline dehydrogenase / delta 1-pyrroline-5-carboxylate dehydrogenase: putA (IL1961).
2. (S)-1-Pyrroline-5-carboxylate <=> L-Glutamate 5-semialdehyde. L-Glutamate 5-semialdehyde <=> (S)-1-Pyrroline-5-carboxylate + H2O (R03314). Non-enzymatic.
3. L-Glutamate 5-semialdehyde <=> L-Glutamate. L-Glutamate 5-semialdehyde + NADP+ + H2O <=> L-Glutamate + NADPH + H+ (R13148, EC 1.2.1.88). Catalysed by RHH-type transcriptional regulator, proline utilization regulon repressor / proline dehydrogenase / delta 1-pyrroline-5-carboxylate dehydrogenase: putA.

UDP-GlcA/GalA biosynthesis, UDP-Glc => UDP-GlcA => UDP-GalA (module M00999, complete in this genome):
1. UDP-glucose <=> UDP-glucuronate. UDP-glucose + H2O + 2 NAD+ <=> UDP-glucuronate + 2 NADH + 2 H+ (R00286, EC 1.1.1.22). Catalysed by UDPglucose 6-dehydrogenase: ugd (IL0538).
2. UDP-glucuronate <=> UDP-D-galacturonate (R01385, EC 5.1.3.6). Catalysed by UDP-glucuronate 4-epimerase: IL0564.

Reductive pentose phosphate cycle (Calvin cycle) (module M00165, partly present):
1. CO2 + D-Ribulose 1,5-bisphosphate <=> 3-Phospho-D-glycerate. Reaction R00024. No gene is listed for this step.
2. 3-Phospho-D-glycerate <=> 3-Phospho-D-glyceroyl phosphate. Reaction R01512 (pgk), as in step 4 of module M00003.
3. 3-Phospho-D-glyceroyl phosphate <=> D-Glyceraldehyde 3-phosphate. Reaction R01061 (gapC), as in step 5 of module M00003.
4. D-Glyceraldehyde 3-phosphate <=> Glycerone phosphate. Reaction R01015 (tpiA), as in step 6 of module M00003.
5. D-Glyceraldehyde 3-phosphate + Glycerone phosphate <=> D-Fructose 1,6-bisphosphate. Reaction R01068 (gatY), as in step 7 of module M00003.
6. D-Fructose 1,6-bisphosphate <=> D-Fructose 6-phosphate. Reaction R00762 (fbp), as in step 8 of module M00003.
7. D-Fructose 6-phosphate + D-Glyceraldehyde 3-phosphate <=> D-Erythrose 4-phosphate + D-Xylulose 5-phosphate (R01067, EC 2.2.1.1). Catalysed by transketolase: tktA (IL2214).
8. D-Erythrose 4-phosphate + Glycerone phosphate <=> Sedoheptulose 1,7-bisphosphate. Sedoheptulose 1,7-bisphosphate <=> Glycerone phosphate + D-Erythrose 4-phosphate (R01829, EC 4.1.2.13). Catalysed by fructose-bisphosphate aldolase, class II: gatY.
9. From the product of step 7: D-Erythrose 4-phosphate + D-Fructose 6-phosphate <=> Sedoheptulose 7-phosphate + D-Glyceraldehyde 3-phosphate. Reaction R08575. No gene is listed for this step.
10. From the product of step 8: Sedoheptulose 1,7-bisphosphate <=> Sedoheptulose 7-phosphate. Reaction R01845. No gene is listed for this step.
11. Sedoheptulose 7-phosphate + D-Glyceraldehyde 3-phosphate <=> D-Ribose 5-phosphate + D-Xylulose 5-phosphate (R01641, EC 2.2.1.1). Catalysed by transketolase: tktA.
12. D-Ribose 5-phosphate <=> D-Ribulose 5-phosphate (R01056, EC 5.3.1.6). Catalysed by ribose 5-phosphate isomerase A: rpiA (IL2103).
13. From the product of step 11: D-Xylulose 5-phosphate <=> D-Ribulose 5-phosphate. D-Ribulose 5-phosphate <=> D-Xylulose 5-phosphate (R01529, EC 5.1.3.1). Catalysed by ribulose-phosphate 3-epimerase: IL2324.
14. D-Ribulose 5-phosphate <=> D-Ribulose 1,5-bisphosphate. Reaction R01523. No gene is listed for this step.

KDO2-lipid A biosynthesis, Raetz pathway, LpxL-LpxM type (module M00060, partly present):
1. UDP-N-acetyl-alpha-D-glucosamine <=> UDP-3-O-(3-hydroxytetradecanoyl)-N-acetylglucosamine. (3R)-3-Hydroxytetradecanoyl-[acyl-carrier protein] + UDP-N-acetyl-alpha-D-glucosamine <=> Acyl-carrier protein + UDP-3-O-(3-hydroxytetradecanoyl)-N-acetylglucosamine (R04567, EC 2.3.1.129). Catalysed by UDP-N-acetylglucosamine acyltransferase: lpxA (IL0833).
2. UDP-3-O-(3-hydroxytetradecanoyl)-N-acetylglucosamine <=> UDP-3-O-(3-hydroxytetradecanoyl)-D-glucosamine. UDP-3-O-(3-hydroxytetradecanoyl)-N-acetylglucosamine + H2O <=> UDP-3-O-(3-hydroxytetradecanoyl)-D-glucosamine + Acetate (R04587, EC 3.5.1.108). Catalysed by UDP-3-O-[3-hydroxymyristoyl] N-acetylglucosamine deacetylase: lpxC (IL0442).
3. UDP-3-O-(3-hydroxytetradecanoyl)-D-glucosamine <=> UDP-2,3-bis(3-hydroxytetradecanoyl)glucosamine. UDP-3-O-(3-hydroxytetradecanoyl)-D-glucosamine + (3R)-3-Hydroxytetradecanoyl-[acyl-carrier protein] <=> UDP-2,3-bis(3-hydroxytetradecanoyl)glucosamine + Acyl-carrier protein (R04550, EC 2.3.1.191). Catalysed by UDP-3-O-[3-hydroxymyristoyl] glucosamine N-acyltransferase: lpxD (IL0835).
4. UDP-2,3-bis(3-hydroxytetradecanoyl)glucosamine <=> Lipid X. UDP-2,3-bis(3-hydroxytetradecanoyl)glucosamine + H2O <=> UMP + Lipid X (R04549, EC 3.6.1.54). Catalysed by UDP-2,3-diacylglucosamine hydrolase: lpxH (IL1031).
5. UDP-2,3-bis(3-hydroxytetradecanoyl)glucosamine + Lipid X <=> Lipid A disaccharide. UDP-2,3-bis(3-hydroxytetradecanoyl)glucosamine + Lipid X <=> UDP + Lipid A disaccharide (R04606, EC 2.4.1.182). Catalysed by lipid-A-disaccharide synthase: lpxB (IL0832).
6. Lipid A disaccharide <=> 2,3,2'3'-Tetrakis(3-hydroxytetradecanoyl)-D-glucosaminyl-1,6-beta-D-glucosamine 1,4'-bisphosphate. ATP + Lipid A disaccharide <=> ADP + 2,3,2'3'-Tetrakis(3-hydroxytetradecanoyl)-D-glucosaminyl-1,6-beta-D-glucosamine 1,4'-bisphosphate (R04657, EC 2.7.1.130). Catalysed by tetraacyldisaccharide 4'-kinase: lpxK (IL1512).
7. 2,3,2'3'-Tetrakis(3-hydroxytetradecanoyl)-D-glucosaminyl-1,6-beta-D-glucosamine 1,4'-bisphosphate <=> 3-Deoxy-D-manno-octulosonyl-lipid IV(A). 2,3,2'3'-Tetrakis(3-hydroxytetradecanoyl)-D-glucosaminyl-1,6-beta-D-glucosamine 1,4'-bisphosphate + CMP-3-deoxy-D-manno-octulosonate <=> 3-Deoxy-D-manno-octulosonyl-lipid IV(A) + CMP (R04658, EC 2.4.99.12). Catalysed by 3-deoxy-D-manno-octulosonic-acid transferase: kdtA (IL1987).
8. 3-Deoxy-D-manno-octulosonyl-lipid IV(A) <=> KDO2-lipid IVA. 3-Deoxy-D-manno-octulosonyl-lipid IV(A) + CMP-3-deoxy-D-manno-octulosonate <=> KDO2-lipid IVA + CMP (R05074, EC 2.4.99.13). Catalysed by 3-deoxy-D-manno-octulosonic-acid transferase: kdtA.
9. KDO2-lipid IVA <=> Lauroyl-KDO2-lipid IV(A). Dodecanoyl-[acyl-carrier protein] + KDO2-lipid IVA <=> Lauroyl-KDO2-lipid IV(A) + Acyl-carrier protein (R05146, EC 2.3.1.241). Catalysed by Kdo2-lipid IVA lauroyltransferase/acyltransferase: ddg (IL1958).
10. Lauroyl-KDO2-lipid IV(A) <=> KDO2-lipid A. Reaction R05075. No gene is listed for this step.

Glycolysis (Embden-Meyerhof pathway), glucose => pyruvate (module M00001, partly present):
1. alpha-D-Glucose <=> alpha-D-Glucose 6-phosphate. Reaction R01786 or R02189 or R09085. No gene is listed for this step.
2. alpha-D-Glucose 6-phosphate <=> D-Fructose 6-phosphate (R13199, EC 5.3.1.9). Catalysed by glucose-6-phosphate isomerase: pgi (IL0570).
3. D-Fructose 6-phosphate <=> D-Fructose 1,6-bisphosphate. ATP + D-Fructose 6-phosphate <=> ADP + D-Fructose 1,6-bisphosphate (R00756, EC 2.7.1.11). Catalysed by 6-phosphofructokinase 1: pfkA (IL1211).
4. D-Fructose 1,6-bisphosphate <=> Glycerone phosphate + D-Glyceraldehyde 3-phosphate. Reaction R01068 (gatY), as in step 7 of module M00003.
5. Glycerone phosphate <=> D-Glyceraldehyde 3-phosphate. Reaction R01015 (tpiA), as in step 6 of module M00003.
6. D-Glyceraldehyde 3-phosphate <=> 3-Phospho-D-glyceroyl phosphate. Reaction R01061 (gapC), as in step 5 of module M00003.
